EMBL GEMs Planomonospora sphaerica JCM 9374: Glycine, serine, alanine, and threonine metabolism
Organism: Planomonospora sphaerica JCM 9374
4 reactions and 5 genes.
The model file names no subsystems; reactions are grouped by the subsystem or pathway that their identifiers have in BiGG, VMH, KEGG or MetaCyc, so a group may be only a fragment of its pathway.

1. Glycine C acetyltransferase  irreversible, EC 2.3.1.37
   L-2-Amino-3-oxobutanoate + CoA -> Acetyl-CoA + Glycine  (cytosol)
   Genes: WP_068902121.1

2. HSDx, EC 1.1.1.3
   L-Homoserine + NAD+ <-> L-Aspartate 4-semialdehyde + H+ + NADH  (cytosol)
   Genes: WP_068894804.1

3. L-allo-Threonine Aldolase, EC 4.1.2.5
   L-Allo-threonine -> Acetaldehyde + Glycine  (cytosol)
   Genes: WP_068894490.1 or WP_068903123.1

4. Threonine aldolase, EC 4.1.2.5
   L-Threonine -> Acetaldehyde + Glycine  (cytosol)
   Genes: WP_068894490.1 or WP_068894830.1 or WP_068903123.1

Genes: WP_068902121.1, WP_068894804.1, WP_068894490.1, WP_068903123.1, WP_068894830.1